AGORA2 Streptococcus agalactiae GB00084: Nucleotide salvage pathway
Organism: Streptococcus agalactiae GB00084
4 reactions and 8 genes.

1. Adenine Phosphoribosyltransferase (ADPT), EC 2.4.2.7, 2.4.2.8
   Adenine + 5-Phospho-alpha-D-ribose 1-diphosphate → AMP + Diphosphate  (cytosol)
   Genes: WP_000365344.1 or SAG0308_RS118830

2. Guanine Phosphoribosyltransferase (GUAPRT), EC 2.4.2.22, 2.4.2.7, 2.4.2.8
   Guanine + 5-Phospho-alpha-D-ribose 1-diphosphate → GMP + Diphosphate  (cytosol)
   Genes: hpt or SAG0308_RS118410

3. Hypoxanthine Phosphoribosyltransferase (Hypoxanthine) (HXPRT), EC 2.4.2.8
   Hypoxanthine + 5-Phospho-alpha-D-ribose 1-diphosphate → IMP + Diphosphate  (cytosol)
   Genes: SAG0308_RS118410 or hpt

4. uracil phosphoribosyltransferase (UPPRT), EC 2.4.2.9
   5-Phospho-alpha-D-ribose 1-diphosphate + uracil → Diphosphate + UMP  (cytosol)
   Genes: SAG0308_RS111180 and (QOR44_RS02145 or SAG0308_RS112170 or SAG0308_RS111180 or upp)

Genes: WP_000365344.1, SAG0308_RS118830, hpt, SAG0308_RS118410, SAG0308_RS111180, QOR44_RS02145, SAG0308_RS112170, upp